One subsystem of Path2Models BMID000000142085, a genome-scale metabolic model of Salmonella enterica subsp. enterica serovar Heidelberg str. B182: 2 reactions and 3 genes.
The model assigns no subsystems; reactions are grouped by the KEGG pathway of their KEGG reaction, so a group may be only a fragment of its pathway. Arrows are two-way because the pipeline did not curate directions.

reaction | equation | compartment | EC | gene rule | PMID
trans-3-Chloro-2-propene-1-ol:NAD+ oxidoreductase | H(+) + NADH(2-) + trans-3-Chloroallyl aldehyde ⇌ 3-chloroprop-2-en-1-ol + NAD(+) | intracellular | 1.1.1.1 | SU5_02180 or SU5_02239 or SU5_02356 | -
cis-3-chloro-2-propene-1-ol:NAD+ oxidoreductase | H(+) + NADH(2-) + cis-3-Chloroallyl aldehyde ⇌ cis-3-chloroprop-2-en-1-ol + NAD(+) | intracellular | 1.1.1.1 | SU5_02180 or SU5_02239 or SU5_02356 | -

Subsystem: Chloroalkane and chloroalkene degradation